Carbon fixation in photosynthetic organisms in Bifidobacterium imperatoris
Subsystem of 2020965.0 (lanl/friendlyNets), a genome-scale metabolic model of Bifidobacterium imperatoris. It holds 3 reactions and 3 genes.
The model file names no subsystems; reactions are grouped by the subsystem or pathway that their identifiers have in BiGG, VMH, KEGG or MetaCyc, so a group may be only a fragment of its pathway.

1. Sedoheptulose 1,7-bisphosphate D-glyceraldehyde-3-phosphate-lyase, EC 4.1.2.-, 4.1.2.13
   Sedoheptulose 1,7-bisphosphate <=> D-Erythrose4-phosphate + Glycerone-phosphate  (cytosol)
   Genes: QSY58417.1

2. D-Fructose 6-phosphate:D-glyceraldehyde-3-phosphate glycolaldehyde transferase, EC 2.2.1.1
   D-fructose-6-phosphate + Glyceraldehyde3-phosphate <=> D-Xylulose5-phosphate + D-Erythrose4-phosphate  (cytosol)
   Genes: QSY57487.1

3. D-fructose-6-phosphate D-erythrose-4-phosphate-lyase (adding phosphate; acetyl-phosphate-forming), EC 4.1.2.22
   Phosphate + D-fructose-6-phosphate => H2O + Acetylphosphate + D-Erythrose4-phosphate  (cytosol)
   Genes: QSY57197.1